# Tryptophan metabolism - Clostridioides difficile CD196
KEGG pathway cdc00380
Organism: Clostridioides difficile CD196 (Prokaryotes > Bacteria > Clostridia > Clostridioides)
Genes are placed on KEGG's reference pathway by orthology. The organism may not use every step.
Class: Metabolism > Amino acid metabolism

Reactions
Indole-3-acetaldehyde => Indole-3-acetate. Indole-3-acetaldehyde + NAD+ + H2O <=> Indole-3-acetate + NADH + H+ (R02678, EC 1.2.1.3). Catalysed by aldehyde dehydrogenase (NAD+): aldH (CD196_2070).
3-Indoleacetonitrile => Indole-3-acetate. 3-Indoleacetonitrile + 2 H2O <=> Indole-3-acetate + Ammonia (R03093, EC 3.5.5.1). Catalysed by nitrilase: CD196_2686.
2-Oxoadipate => Glutaryl-CoA. 2-Oxoadipate + CoA + NAD+ <=> Glutaryl-CoA + CO2 + NADH + H+ (R01933, EC 1.2.1.-). Catalysed by dihydrolipoyl dehydrogenase: CD196_0669, acoL (CD196_0040).
Acetoacetyl-CoA => Acetyl-CoA. 2 Acetyl-CoA <=> CoA + Acetoacetyl-CoA (R00238, EC 2.3.1.9). Catalysed by acetyl-CoA C-acetyltransferase: thlA2 (CD196_2517), thlA1 (CD196_0936), CD196_2758.
5-Hydroxyindoleacetaldehyde => 5-Hydroxyindoleacetate. 5-Hydroxyindoleacetaldehyde + NAD+ + H2O <=> 5-Hydroxyindoleacetate + H+ + NADH (R04903, EC 1.2.1.3). Catalysed by aldehyde dehydrogenase (NAD+): aldH.
